Cardiolipin Biosynthesis CL(16:0/17:0/20:0/i-22:0) (SMP0664367)

Organism: Rattus norvegicus
Category: Metabolite Pathway / Metabolic
Propagated by homology from SMP0223857

Summary
Cardiolipin (CL) is an important component of the inner mitochondrial membrane where it constitutes about 20% of the total lipid composition. It is essential for the optimal function of numerous enzymes that are involved in mitochondrial energy metabolism (Wikipedia). Cardiolipin biosynthesis occurs mainly in the mitochondria, but there also exists an alternative synthesis route for CDP-diacylglycerol that takes place in the endoplasmic reticulum. This second route may supplement this pathway. All membrane-localized enzymes are coloured dark green in the image. First, dihydroxyacetone phosphate (or glycerone phosphate) from glycolysis is used by the cytosolic enzyme glycerol-3-phosphate dehydrogenase [NAD(+)] to synthesize sn-glycerol 3-phosphate. Second, the mitochondrial outer membrane enzyme glycerol-3-phosphate acyltransferase esterifies an acyl-group to the sn-1 position of sn-glycerol 3-phosphate to form 1-acyl-sn-glycerol 3-phosphate (lysophosphatidic acid or LPA). Third, the enzyme 1-acyl-sn-glycerol-3-phosphate acyltransferase converts LPA into phosphatidic acid (PA or 1,2-diacyl-sn-glycerol 3-phosphate) by esterifying an acyl-group to the sn-2 position of the glycerol backbone. PA is then transferred to the inner mitochondrial membrane to continue cardiolipin synthesis. Fourth, magnesium-dependent phosphatidate cytidylyltransferase catalyzes the conversion of PA into CDP-diacylglycerol. Fifth, CDP-diacylglycerol--glycerol-3-phosphate 3-phosphatidyltransferase synthesizes phosphatidylglycerophosphate (PGP). Sixth, phosphatidylglycerophosphatase and protein-tyrosine phosphatase dephosphorylates PGP to form phosphatidylglycerol (PG). Last, cardiolipin synthase catalyzes the synthesis of cardiolipin by transferring a phosphatidyl group from a second CDP-diacylglycerol to PG. It requires a divalent metal cation cofactor.

References
PMID 15057822, PMID 22673903, PMID 15489334, PMID 15632090